One subsystem of AGORA2 Bifidobacterium longum subsp longum KACC 91563, a genome-scale metabolic model of Bifidobacterium longum subsp longum KACC 91563, version 2.01: 16 reactions and 26 genes.

1. aldehyde dehydrogenase (aminoacetaldehyde, nad[c]), EC 1.2.1.3
   Aminoacetaldehyde + Water + Nicotinamide adenine dinucleotide ⇌ Glycine + 2 proton + Nicotinamide adenine dinucleotide - reduced  (cytosol)
   Genes: WP_007051231.1 or BLNIAS_RS06865

2. acetaldehyde dehydrogenase (acetylating), EC 1.2.1.10
   Acetaldehyde + Coenzyme A + Nicotinamide adenine dinucleotide ⇌ Acetyl-CoA + proton + Nicotinamide adenine dinucleotide - reduced  (cytosol)
   Genes: BLNIAS_RS00900

3. Acetyl-CoA:carbon-dioxide ligase (ADP-forming), EC 6.4.1.2
   Acetyl-CoA + Carboxybiotin-carboxyl-carrier protein → Holocarboxylase (biotin covalent bound to Lys residue of apoC) + Malonyl-CoA  (cytosol)
   Genes: BLNIAS_RS00625 and BLNIAS_RS00625

4. phosphotransacetylase, EC 2.3.1.8
   Acetyl-CoA + hydrogenphosphate ⇌ Acetyl phosphate + Coenzyme A  (cytosol)
   Genes: WP_007052029.1 or BLNIAS_RS06070

5. acetate kinase, EC 2.7.2.1
   Acetate + ATP ⇌ Acetyl phosphate + ADP  (cytosol)
   Genes: BLNIAS_RS06075 or WP_007052028.1

6. acylphosphatase (2), EC 3.6.1.7
   Acetyl phosphate + Water → Acetate + proton + hydrogenphosphate  (cytosol)
   Genes: BLNIAS_RS03185

7. (R)-Acetoin racemase
   (R)-Acetoin ⇌ (S)-Acetoin  (cytosol)
   Genes: BLNIAS_RS04835 or WP_007052285.1

8. (S)-alpha-hydroxyglutarate dehydrogenase
   Nicotinamide adenine dinucleotide + (S)-2-Hydroxyglutarate ⇌ 2-Oxoglutarate + proton + Nicotinamide adenine dinucleotide - reduced  (cytosol)
   Genes: BLNIAS_RS00830

9. alcohol dehydrogenase (glycerol), EC 1.1.1.1
   D-Glyceraldehyde + proton + Nicotinamide adenine dinucleotide - reduced ⇌ Glycerol + Nicotinamide adenine dinucleotide  (cytosol)
   Genes: WP_007053640.1 or BLNIAS_RS00900 or WP_012472149.1 or WP_007052607.1

10. alcohol dehydrogenase (butanol), EC 1.1.1.-
   butanol + Nicotinamide adenine dinucleotide ⇌ Butanal + proton + Nicotinamide adenine dinucleotide - reduced  (cytosol)
   Genes: unknown gene and BLNIAS_RS01670

11. Lactaldehyde reductase (glycolaldehyde)
   glycolaldehyde + proton + Nicotinamide adenine dinucleotide - reduced ⇌ 1,2-Ethanediol + Nicotinamide adenine dinucleotide  (cytosol)
   Genes: BLNIAS_RS01505 or WP_014485370.1

12. L-Lactate dehydrogenase, irreversible
   2 Ferricytochrome c + L-lactate → 2 Ferrocytochrome C + 2 proton + Pyruvate  (cytosol)
   Genes: WP_007052533.1 or BLNIAS_RS03255 or WP_007056108.1 or BLNIAS_RS04495

13. pyruvate formate lyase, EC 2.3.1.54
   Coenzyme A + Pyruvate → Acetyl-CoA + Formate  (cytosol)
   Genes: BLNIAS_RS05940 or BLNIAS_RS05935

14. L-Lactate dehydrogenase (ubiquinone), EC 1.1.2.3
   L-lactate + Ubiquinone-8 → Pyruvate + Ubiquinol-8  (cytosol)
   Genes: WP_007056108.1 or BLNIAS_RS03255 or WP_007052533.1 or BLNIAS_RS04495

15. L-Lactate dehydrogenase (menaquinone), EC 1.1.2.3
   L-lactate + Menaquinone 8 → Menaquinol 8 + Pyruvate  (cytosol)
   Genes: WP_007052533.1 or BLNIAS_RS03255 or WP_007056108.1 or BLNIAS_RS04495

16. phosphoenolpyruvate carboxylase, EC 4.1.1.31
   Carbon dioxide + Water + Phosphoenolpyruvate → proton + Oxaloacetate + hydrogenphosphate  (cytosol)
   Genes: BLNIAS_RS09305 or WP_007054552.1

Genes: WP_007051231.1, BLNIAS_RS06865, BLNIAS_RS00900, BLNIAS_RS00625, BLNIAS_RS06075, WP_007052028.1, BLNIAS_RS04835, WP_007052285.1, BLNIAS_RS03185, BLNIAS_RS00830, WP_007053640.1, WP_012472149.1, WP_007052607.1, BLNIAS_RS01670, BLNIAS_RS01505, WP_014485370.1, WP_007052533.1, BLNIAS_RS03255, WP_007056108.1, BLNIAS_RS04495, BLNIAS_RS05940, BLNIAS_RS05935, BLNIAS_RS09305, WP_007054552.1, WP_007052029.1, BLNIAS_RS06070

Subsystem: Pyruvate metabolism